Biosynthesis of ansamycins in Neisseria meningitidis serogroup B (strain NZ-05/33)
Subsystem of Path2Models BMID000000142612, a genome-scale metabolic model of Neisseria meningitidis serogroup B (strain NZ-05/33). It holds 1 reaction and 1 gene.
The model assigns no subsystems; reactions are grouped by the KEGG pathway of their KEGG reaction, so a group may be only a fragment of its pathway. Arrows are two-way because the pipeline did not curate directions.

reaction | equation | compartment | EC | gene rule | PMID
sedoheptulose-7-phosphate:D-glyceraldehyde-3-phosphate glycolaldehydetransferase | sedoheptulose 7-phosphate(2-) + 1-deoxy-1-imino-D-erythrose 4-phosphate <-> 3-amino-3-deoxy-D-fructose 6-phosphate + D-ribose 5-phosphate | intracellular | 2.2.1.-, 2.2.1.1 | NMBNZ0533_1437 | -